One subsystem of GCF_964084875.1_Leuconostoc_carnosum_A1b-VegA_protein_gapfilled_noO2_appliedMedium (Shinzen31/models_gapfilled), a genome-scale metabolic model of an organism or community that the file does not name: 3 reactions and 4 genes.
The model file names no subsystems; reactions are grouped by the subsystem or pathway that their identifiers have in BiGG, VMH, KEGG or MetaCyc, so a group may be only a fragment of its pathway.

reaction | equation | compartment | EC | gene rule | PMID
Glutathione:hydrogen-peroxide oxidoreductase | H2O2 + 2 GSH -> Oxidized glutathione + 2 H2O | cytosol | 1.11.1.9 | WP_014974285.1 | -
L-cysteinylglycine dipeptidase | Cys-Gly + H2O <-> Glycine + L-Cysteine | cytosol | 3.4.11.1, 3.4.11.2, 3.4.11.23 | WP_014974193.1 or WP_014974113.1 | -
L-Glutamate:L-cysteine gamma-ligase (ADP-forming) | ATP + L-Glutamate + L-Cysteine -> gamma-Glutamylcysteine + ADP + Phosphate + H+ | cytosol | 6.3.2.2 | WP_150280920.1 | -

Subsystem: Glutathione metabolism